Pathway: Metabolic pathways - Chlamydia psittaci Mat116 (part 2 of 3)
KEGG pathway cpsa01100
Organism: Chlamydia psittaci Mat116 (Prokaryotes > Bacteria > Chlamydiota > Chlamydia)
Genes are placed on KEGG's reference pathway by orthology. The organism may not use every step.

## Reductive pentose phosphate cycle (Calvin cycle) (module M00165, partly present)
14) D-Ribulose 5-phosphate <=> D-Ribulose 1,5-bisphosphate. Reaction R01523. No gene is listed for this step.

## Riboflavin biosynthesis, plants and bacteria, GTP => riboflavin/FMN/FAD (module M00125, partly present)
1) GTP <=> 2,5-Diamino-6-(5-phospho-D-ribosylamino)pyrimidin-4(3H)-one. GTP + 4 H2O <=> Formate + 2,5-Diamino-6-(5-phospho-D-ribosylamino)pyrimidin-4(3H)-one + 2 Orthophosphate (R00425, EC 3.5.4.25). Catalysed by 3,4-dihydroxy 2-butanone 4-phosphate synthase / GTP cyclohydrolase II: AO9_04600.
2) 2,5-Diamino-6-(5-phospho-D-ribosylamino)pyrimidin-4(3H)-one <=> 5-Amino-6-(5'-phosphoribosylamino)uracil. 2,5-Diamino-6-(5-phospho-D-ribosylamino)pyrimidin-4(3H)-one + H2O <=> 5-Amino-6-(5'-phosphoribosylamino)uracil + Ammonia (R03459, EC 3.5.4.26). Catalysed by diaminohydroxyphosphoribosylaminopyrimidine deaminase / 5-amino-6-(5-phosphoribosylamino)uracil reductase: AO9_04605.
3) 5-Amino-6-(5'-phosphoribosylamino)uracil <=> 5-Amino-6-(5'-phospho-D-ribitylamino)uracil. 5-Amino-6-(5'-phospho-D-ribitylamino)uracil + NADP+ <=> 5-Amino-6-(5'-phosphoribosylamino)uracil + NADPH + H+ (R03458, EC 1.1.1.193). Catalysed by diaminohydroxyphosphoribosylaminopyrimidine deaminase / 5-amino-6-(5-phosphoribosylamino)uracil reductase: AO9_04605.
4) 5-Amino-6-(5'-phospho-D-ribitylamino)uracil <=> 5-Amino-6-(1-D-ribitylamino)uracil. Reaction R07280. No gene is listed for this step.
5) New starting compound: D-Ribulose 5-phosphate <=> L-3,4-Dihydroxybutan-2-one 4-phosphate. D-Ribulose 5-phosphate <=> L-3,4-Dihydroxybutan-2-one 4-phosphate + Formate (R07281, EC 4.1.99.12). Catalysed by 3,4-dihydroxy 2-butanone 4-phosphate synthase / GTP cyclohydrolase II: AO9_04600.
6) 5-Amino-6-(1-D-ribitylamino)uracil + L-3,4-Dihydroxybutan-2-one 4-phosphate <=> 6,7-Dimethyl-8-(D-ribityl)lumazine. 5-Amino-6-(1-D-ribitylamino)uracil + L-3,4-Dihydroxybutan-2-one 4-phosphate <=> 6,7-Dimethyl-8-(D-ribityl)lumazine + 2 H2O + Orthophosphate (R04457, EC 2.5.1.78). Catalysed by 6,7-dimethyl-8-ribityllumazine synthase: ribH (AO9_04595).
7) 6,7-Dimethyl-8-(D-ribityl)lumazine <=> Riboflavin. 2 6,7-Dimethyl-8-(D-ribityl)lumazine <=> Riboflavin + 5-Amino-6-(1-D-ribitylamino)uracil (R00066, EC 2.5.1.9). Catalysed by riboflavin synthase: AO9_01145.
8) Riboflavin <=> FMN. ATP + Riboflavin <=> ADP + FMN (R00549, EC 2.7.1.26). Catalysed by riboflavin kinase / FMN adenylyltransferase: AO9_02425.
9) FMN <=> FAD. ATP + FMN <=> Diphosphate + FAD (R00161, EC 2.7.7.2). Catalysed by riboflavin kinase / FMN adenylyltransferase: AO9_02425.

## KDO2-lipid A biosynthesis, Raetz pathway, LpxL-LpxM type (module M00060, partly present)
1) UDP-N-acetyl-alpha-D-glucosamine <=> UDP-3-O-(3-hydroxytetradecanoyl)-N-acetylglucosamine. (3R)-3-Hydroxytetradecanoyl-[acyl-carrier protein] + UDP-N-acetyl-alpha-D-glucosamine <=> Acyl-carrier protein + UDP-3-O-(3-hydroxytetradecanoyl)-N-acetylglucosamine (R04567, EC 2.3.1.129). Catalysed by UDP-N-acetylglucosamine acyltransferase: AO9_00470.
2) UDP-3-O-(3-hydroxytetradecanoyl)-N-acetylglucosamine <=> UDP-3-O-(3-hydroxytetradecanoyl)-D-glucosamine. UDP-3-O-(3-hydroxytetradecanoyl)-N-acetylglucosamine + H2O <=> UDP-3-O-(3-hydroxytetradecanoyl)-D-glucosamine + Acetate (R04587, EC 3.5.1.108). Catalysed by UDP-3-O-[3-hydroxymyristoyl] N-acetylglucosamine deacetylase: lpxC (AO9_00460).
3) UDP-3-O-(3-hydroxytetradecanoyl)-D-glucosamine <=> UDP-2,3-bis(3-hydroxytetradecanoyl)glucosamine. UDP-3-O-(3-hydroxytetradecanoyl)-D-glucosamine + (3R)-3-Hydroxytetradecanoyl-[acyl-carrier protein] <=> UDP-2,3-bis(3-hydroxytetradecanoyl)glucosamine + Acyl-carrier protein (R04550, EC 2.3.1.191). Catalysed by UDP-3-O-[3-hydroxymyristoyl] glucosamine N-acyltransferase: lpxD (AO9_02520).
4) UDP-2,3-bis(3-hydroxytetradecanoyl)glucosamine <=> Lipid X. Reaction R04549. No gene is listed for this step.
5) UDP-2,3-bis(3-hydroxytetradecanoyl)glucosamine + Lipid X <=> Lipid A disaccharide. UDP-2,3-bis(3-hydroxytetradecanoyl)glucosamine + Lipid X <=> UDP + Lipid A disaccharide (R04606, EC 2.4.1.182). Catalysed by lipid-A-disaccharide synthase: lpxB (AO9_04065).
6) Lipid A disaccharide <=> 2,3,2'3'-Tetrakis(3-hydroxytetradecanoyl)-D-glucosaminyl-1,6-beta-D-glucosamine 1,4'-bisphosphate. ATP + Lipid A disaccharide <=> ADP + 2,3,2'3'-Tetrakis(3-hydroxytetradecanoyl)-D-glucosaminyl-1,6-beta-D-glucosamine 1,4'-bisphosphate (R04657, EC 2.7.1.130). Catalysed by tetraacyldisaccharide 4'-kinase: lpxK (AO9_01160).
7) 2,3,2'3'-Tetrakis(3-hydroxytetradecanoyl)-D-glucosaminyl-1,6-beta-D-glucosamine 1,4'-bisphosphate <=> 3-Deoxy-D-manno-octulosonyl-lipid IV(A). 2,3,2'3'-Tetrakis(3-hydroxytetradecanoyl)-D-glucosaminyl-1,6-beta-D-glucosamine 1,4'-bisphosphate + CMP-3-deoxy-D-manno-octulosonate <=> 3-Deoxy-D-manno-octulosonyl-lipid IV(A) + CMP (R04658, EC 2.4.99.12). Catalysed by 3-deoxy-D-manno-octulosonic-acid transferase: AO9_03135.
8) 3-Deoxy-D-manno-octulosonyl-lipid IV(A) <=> KDO2-lipid IVA. 3-Deoxy-D-manno-octulosonyl-lipid IV(A) + CMP-3-deoxy-D-manno-octulosonate <=> KDO2-lipid IVA + CMP (R05074, EC 2.4.99.13). Catalysed by 3-deoxy-D-manno-octulosonic-acid transferase: AO9_03135.
9) KDO2-lipid IVA <=> Lauroyl-KDO2-lipid IV(A). Dodecanoyl-[acyl-carrier protein] + KDO2-lipid IVA <=> Lauroyl-KDO2-lipid IV(A) + Acyl-carrier protein (R05146, EC 2.3.1.241). Catalysed by Kdo2-lipid IVA lauroyltransferase/acyltransferase: AO9_03450.
10) Lauroyl-KDO2-lipid IV(A) <=> KDO2-lipid A. Reaction R05075. No gene is listed for this step.

## Gluconeogenesis, oxaloacetate => fructose-6P (module M00003, partly present)
1) Oxaloacetate <=> Phosphoenolpyruvate. GTP + Oxaloacetate <=> GDP + Phosphoenolpyruvate + CO2 (R00431, EC 4.1.1.32). Catalysed by phosphoenolpyruvate carboxykinase (GTP): AO9_04705. Alternatively: ITP + Oxaloacetate <=> IDP + Phosphoenolpyruvate + CO2 (R00726, EC 4.1.1.32). Catalysed by phosphoenolpyruvate carboxykinase (GTP): AO9_04705.
2) Phosphoenolpyruvate <=> 2-Phospho-D-glycerate. Reaction R00658 (eno), as in step 5 of module M00002.
3) 2-Phospho-D-glycerate <=> 3-Phospho-D-glycerate. Reaction R01518 (AO9_04645), as in step 4 of module M00002.
4) 3-Phospho-D-glycerate <=> 3-Phospho-D-glyceroyl phosphate. Reaction R01512 (pgk), as in step 3 of module M00002.
5) 3-Phospho-D-glyceroyl phosphate <=> D-Glyceraldehyde 3-phosphate. Reaction R01061 (AO9_00605), as in step 2 of module M00002.
6) D-Glyceraldehyde 3-phosphate <=> Glycerone phosphate. Reaction R01015 (tpiA), as in step 1 of module M00002.
7) Glycerone phosphate + D-Glyceraldehyde 3-phosphate <=> D-Fructose 1,6-bisphosphate. Reaction R01068 (AO9_02615), as in step 5 of module M00165.
8) D-Fructose 1,6-bisphosphate <=> D-Fructose 6-phosphate. Reaction R00762. No gene is listed for this step.

## C5 isoprenoid biosynthesis, non-mevalonate pathway (module M00096, partly present)
1) D-Glyceraldehyde 3-phosphate + Pyruvate <=> 1-Deoxy-D-xylulose 5-phosphate. Pyruvate + D-Glyceraldehyde 3-phosphate <=> 1-Deoxy-D-xylulose 5-phosphate + CO2 (R05636, EC 2.2.1.7). Catalysed by 1-deoxy-D-xylulose-5-phosphate synthase: AO9_01630.
2) 1-Deoxy-D-xylulose 5-phosphate <=> 2-C-Methyl-D-erythritol 4-phosphate. 2-C-Methyl-D-erythritol 4-phosphate + NADP+ <=> 1-Deoxy-D-xylulose 5-phosphate + NADPH + H+ (R05688, EC 1.1.1.267). Catalysed by 1-deoxy-D-xylulose-5-phosphate reductoisomerase: AO9_02325.
3) 2-C-Methyl-D-erythritol 4-phosphate <=> 4-(Cytidine 5'-diphospho)-2-C-methyl-D-erythritol. 2-C-Methyl-D-erythritol 4-phosphate + CTP <=> 4-(Cytidine 5'-diphospho)-2-C-methyl-D-erythritol + Diphosphate (R05633, EC 2.7.7.60). Catalysed by 2-C-methyl-D-erythritol 4-phosphate cytidylyltransferase: ispD (AO9_00870).
4) 4-(Cytidine 5'-diphospho)-2-C-methyl-D-erythritol <=> 2-Phospho-4-(cytidine 5'-diphospho)-2-C-methyl-D-erythritol. 4-(Cytidine 5'-diphospho)-2-C-methyl-D-erythritol + ATP <=> 2-Phospho-4-(cytidine 5'-diphospho)-2-C-methyl-D-erythritol + ADP (R05634, EC 2.7.1.148). Catalysed by 4-diphosphocytidyl-2-C-methyl-D-erythritol kinase: AO9_04200.
5) 2-Phospho-4-(cytidine 5'-diphospho)-2-C-methyl-D-erythritol <=> 2-C-Methyl-D-erythritol 2,4-cyclodiphosphate. 2-Phospho-4-(cytidine 5'-diphospho)-2-C-methyl-D-erythritol <=> 2-C-Methyl-D-erythritol 2,4-cyclodiphosphate + CMP (R05637, EC 4.6.1.12). Catalysed by 2-C-methyl-D-erythritol 2,4-cyclodiphosphate synthase: ispF (AO9_01050).
6) 2-C-Methyl-D-erythritol 2,4-cyclodiphosphate <=> 1-Hydroxy-2-methyl-2-butenyl 4-diphosphate. 2-C-Methyl-D-erythritol 2,4-cyclodiphosphate + 2 Reduced ferredoxin <=> 1-Hydroxy-2-methyl-2-butenyl 4-diphosphate + H2O + 2 Oxidized ferredoxin (R08689, EC 1.17.7.1). Catalysed by (E)-4-hydroxy-3-methylbut-2-enyl-diphosphate synthase: AO9_02215. Alternatively: 1-Hydroxy-2-methyl-2-butenyl 4-diphosphate + H2O + Oxidized flavodoxin <=> 2-C-Methyl-D-erythritol 2,4-cyclodiphosphate + Reduced flavodoxin (R10859, EC 1.17.7.3). Catalysed by (E)-4-hydroxy-3-methylbut-2-enyl-diphosphate synthase: AO9_02215.
7) 1-Hydroxy-2-methyl-2-butenyl 4-diphosphate <=> Isopentenyl diphosphate. 1-Hydroxy-2-methyl-2-butenyl 4-diphosphate + 2 Reduced ferredoxin + 2 H+ <=> Isopentenyl diphosphate + 2 Oxidized ferredoxin + H2O (R05884, EC 1.17.7.4). Catalysed by 4-hydroxy-3-methylbut-2-en-1-yl diphosphate reductase: ispH (AO9_03820).
8) Isopentenyl diphosphate <=> Dimethylallyl diphosphate. Reaction R01123. No gene is listed for this step.

## Pimeloyl-ACP biosynthesis, BioC-BioH pathway, malonyl-ACP => pimeloyl-ACP (module M00572, partly present)
1) Malonyl-[acyl-carrier protein] <=> Malonyl-[acp] methyl ester. Reaction R09543. No gene is listed for this step.
2) Malonyl-[acp] methyl ester <=> 3-Ketoglutaryl-[acp] methyl ester. Malonyl-[acp] methyl ester + Malonyl-[acyl-carrier protein] <=> 3-Ketoglutaryl-[acp] methyl ester + CO2 + Acyl-carrier protein (R10115, EC 2.3.1.179). Catalysed by 3-oxoacyl-[acyl-carrier-protein] synthase II: AO9_04375.
3) 3-Ketoglutaryl-[acp] methyl ester <=> 3-Hydroxyglutaryl-[acp] methyl ester. 3-Ketoglutaryl-[acp] methyl ester + NADPH + H+ <=> 3-Hydroxyglutaryl-[acp] methyl ester + NADP+ (R10116, EC 1.1.1.100). Catalysed by 3-oxoacyl-[acyl-carrier protein] reductase: fabG, AO9_03675.
4) 3-Hydroxyglutaryl-[acp] methyl ester <=> Enoylglutaryl-[acp] methyl ester. 3-Hydroxyglutaryl-[acp] methyl ester <=> Enoylglutaryl-[acp] methyl ester + H2O (R10117, EC 4.2.1.59). Catalysed by 3-hydroxyacyl-[acyl-carrier-protein] dehydratase: fabZ.
5) Enoylglutaryl-[acp] methyl ester <=> Glutaryl-[acp] methyl ester. Enoylglutaryl-[acp] methyl ester + NADPH + H+ <=> Glutaryl-[acp] methyl ester + NADP+ (R10118, EC 1.3.1.10). Catalysed by enoyl-[acyl-carrier protein] reductase I: AO9_02015.
6) Glutaryl-[acp] methyl ester <=> 3-Ketopimeloyl-[acp] methyl ester. Glutaryl-[acp] methyl ester + Malonyl-[acyl-carrier protein] <=> 3-Ketopimeloyl-[acp] methyl ester + CO2 + Acyl-carrier protein (R10119, EC 2.3.1.179). Catalysed by 3-oxoacyl-[acyl-carrier-protein] synthase II: AO9_04375.
7) 3-Ketopimeloyl-[acp] methyl ester <=> 3-Hydroxypimeloyl-[acp] methyl ester. 3-Ketopimeloyl-[acp] methyl ester + NADPH + H+ <=> 3-Hydroxypimeloyl-[acp] methyl ester + NADP+ (R10120, EC 1.1.1.100). Catalysed by 3-oxoacyl-[acyl-carrier protein] reductase: fabG, AO9_03675.
8) 3-Hydroxypimeloyl-[acp] methyl ester <=> Enoylpimeloyl-[acp] methyl ester. 3-Hydroxypimeloyl-[acp] methyl ester <=> Enoylpimeloyl-[acp] methyl ester + H2O (R10121, EC 4.2.1.59). Catalysed by 3-hydroxyacyl-[acyl-carrier-protein] dehydratase: fabZ.
9) Enoylpimeloyl-[acp] methyl ester <=> Pimeloyl-[acyl-carrier protein] methyl ester. Enoylpimeloyl-[acp] methyl ester + NADPH + H+ <=> Pimeloyl-[acyl-carrier protein] methyl ester + NADP+ (R10122, EC 1.3.1.10). Catalysed by enoyl-[acyl-carrier protein] reductase I: AO9_02015.
10) Pimeloyl-[acyl-carrier protein] methyl ester <=> Pimeloyl-[acyl-carrier protein]. Reaction R09725. No gene is listed for this step.

## Tetrahydrofolate biosynthesis, mediated by ribA and trpF, GTP => THF (module M00840, partly present)
1) GTP <=> 2,5-Diamino-6-(5-phospho-D-ribosylamino)pyrimidin-4(3H)-one. Reaction R00425 (AO9_04600), as in step 1 of module M00125.
2) 2,5-Diamino-6-(5-phospho-D-ribosylamino)pyrimidin-4(3H)-one <=> Dihydroneopterin phosphate. Reaction R11072. No gene is listed for this step.
3) Dihydroneopterin phosphate <=> 7,8-Dihydroneopterin. Reaction R04621. No gene is listed for this step.
4) 7,8-Dihydroneopterin <=> 6-(Hydroxymethyl)-7,8-dihydropterin. 7,8-Dihydroneopterin <=> Glycolaldehyde + 6-(Hydroxymethyl)-7,8-dihydropterin (R03504, EC 4.1.2.25). Catalysed by 7,8-dihydroneopterin aldolase/epimerase/oxygenase: AO9_05140.
5) 6-(Hydroxymethyl)-7,8-dihydropterin <=> 6-Hydroxymethyl-7,8-dihydropterin diphosphate. ATP + 6-(Hydroxymethyl)-7,8-dihydropterin <=> AMP + 6-Hydroxymethyl-7,8-dihydropterin diphosphate (R03503, EC 2.7.6.3). Catalysed by 2-amino-4-hydroxy-6-hydroxymethyldihydropteridine diphosphokinase / dihydropteroate synthase: AO9_05135.
6) From the product of step 4: 6-(Hydroxymethyl)-7,8-dihydropterin <=> Dihydropteroate. 6-(Hydroxymethyl)-7,8-dihydropterin + 4-Aminobenzoate <=> Dihydropteroate + H2O (R03066, EC 2.5.1.15). Catalysed by 2-amino-4-hydroxy-6-hydroxymethyldihydropteridine diphosphokinase / dihydropteroate synthase: AO9_05135.
7) From the product of step 5: 6-Hydroxymethyl-7,8-dihydropterin diphosphate <=> Dihydropteroate. 6-Hydroxymethyl-7,8-dihydropterin diphosphate + 4-Aminobenzoate <=> Diphosphate + Dihydropteroate (R03067, EC 2.5.1.15). Catalysed by 2-amino-4-hydroxy-6-hydroxymethyldihydropteridine diphosphokinase / dihydropteroate synthase: AO9_05135.
8) Dihydropteroate <=> Dihydrofolate. ATP + Dihydropteroate + L-Glutamate <=> ADP + Orthophosphate + Dihydrofolate (R02237, EC 6.3.2.12, 6.3.2.17). Catalysed by dihydrofolate synthase / folylpolyglutamate synthase: AO9_05125.
9) Dihydrofolate <=> Tetrahydrofolate. Tetrahydrofolate + NAD+ <=> Dihydrofolate + NADH + H+ (R00936, EC 1.5.1.3). Catalysed by dihydrofolate reductase: AO9_05130. Alternatively: Tetrahydrofolate + NADP+ <=> Dihydrofolate + NADPH + H+ (R00939, EC 1.5.1.3). Catalysed by dihydrofolate reductase: AO9_05130.

## Heme biosynthesis, bacteria, glutamyl-tRNA => coproporphyrin III => heme (module M00926, partly present)
1) L-Glutamyl-tRNA(Glu) <=> (S)-4-Amino-5-oxopentanoate. Reaction R04109 (hemA), as in step 2 of module M00121.
2) (S)-4-Amino-5-oxopentanoate <=> 5-Aminolevulinate. Reaction R02272 (AO9_03230), as in step 3 of module M00121.
3) 5-Aminolevulinate <=> Porphobilinogen. Reaction R00036 (AO9_00005), as in step 4 of module M00121.
4) Porphobilinogen <=> Hydroxymethylbilane. Reaction R00084 (AO9_01780), as in step 5 of module M00121.
5) Hydroxymethylbilane <=> Uroporphyrinogen III. Reaction R03165 (hemD), as in step 6 of module M00121.
6) Uroporphyrinogen III <=> Coproporphyrinogen III. Reaction R03197 (hemE), as in step 7 of module M00121.
7) Coproporphyrinogen III <=> Coproporphyrin III. Coproporphyrinogen III + 3 Oxygen <=> Coproporphyrin III + 3 Hydrogen peroxide (R04178, EC 1.3.3.15). Catalysed by protoporphyrinogen/coproporphyrinogen III oxidase: AO9_04515.
8) Coproporphyrin III <=> Fe-coproporphyrin III. Fe-coproporphyrin III + 2 H+ <=> Coproporphyrin III + Fe2+ (R11329, EC 4.99.1.9). Catalysed by protoporphyrin/coproporphyrin ferrochelatase: hemH.
9) Fe-coproporphyrin III <=> Heme. Reaction R11522. No gene is listed for this step.

## Lysine biosynthesis, DAP aminotransferase pathway, aspartate => lysine (module M00527, partly present)
1) L-Aspartate <=> 4-Phospho-L-aspartate. ATP + L-Aspartate <=> ADP + 4-Phospho-L-aspartate (R00480, EC 2.7.2.4). Catalysed by aspartate kinase: AO9_03645.
2) 4-Phospho-L-aspartate <=> L-Aspartate 4-semialdehyde. L-Aspartate 4-semialdehyde + Orthophosphate + NADP+ <=> 4-Phospho-L-aspartate + NADPH + H+ (R02291, EC 1.2.1.11). Catalysed by aspartate-semialdehyde dehydrogenase: AO9_03650.
3) L-Aspartate 4-semialdehyde <=> (2S,4S)-4-Hydroxy-2,3,4,5-tetrahydrodipicolinate. L-Aspartate 4-semialdehyde + Pyruvate <=> (2S,4S)-4-Hydroxy-2,3,4,5-tetrahydrodipicolinate + H2O (R10147, EC 4.3.3.7). Catalysed by 4-hydroxy-tetrahydrodipicolinate synthase: AO9_03640.
4) (2S,4S)-4-Hydroxy-2,3,4,5-tetrahydrodipicolinate <=> 2,3,4,5-Tetrahydrodipicolinate. 2,3,4,5-Tetrahydrodipicolinate + NAD+ + H2O <=> (2S,4S)-4-Hydroxy-2,3,4,5-tetrahydrodipicolinate + NADH + H+ (R04198, EC 1.17.1.8). Catalysed by 4-hydroxy-tetrahydrodipicolinate reductase: AO9_03655. Alternatively: 2,3,4,5-Tetrahydrodipicolinate + NADP+ + H2O <=> (2S,4S)-4-Hydroxy-2,3,4,5-tetrahydrodipicolinate + NADPH + H+ (R04199, EC 1.17.1.8). Catalysed by 4-hydroxy-tetrahydrodipicolinate reductase: AO9_03655.
5) 2,3,4,5-Tetrahydrodipicolinate <=> LL-2,6-Diaminoheptanedioate. LL-2,6-Diaminoheptanedioate + 2-Oxoglutarate <=> 2,3,4,5-Tetrahydrodipicolinate + L-Glutamate + H2O (R07613, EC 2.6.1.83). Catalysed by LL-diaminopimelate aminotransferase: AO9_01340.
6) LL-2,6-Diaminoheptanedioate <=> meso-2,6-Diaminoheptanedioate (R02735, EC 5.1.1.7). Catalysed by diaminopimelate epimerase: dapF (AO9_01215).
7) meso-2,6-Diaminoheptanedioate <=> L-Lysine. Reaction R00451. No gene is listed for this step.

## Pyrimidine deoxyribonucleotide biosynthesis, UDP => dTTP (module M00938, partly present)
1) UDP <=> dUDP. Reaction R02018 (AO9_03995, AO9_03990), as in step 7 of module M00053.
2) dUDP <=> dUTP. Reaction R02331 (ndk), as in step 8 of module M00053.
3) dUTP <=> dUMP. dUTP + H2O <=> dUMP + Diphosphate (R02100, EC 3.6.1.23). Catalysed by dUTP diphosphatase: dut (AO9_01820).
4) dUMP <=> dTMP. Reaction R02101 or R06613. No gene is listed for this step.
5) dTMP <=> dTDP. ATP + dTMP <=> ADP + dTDP (R02094, EC 2.7.4.9). Catalysed by dTMP kinase: tmk (AO9_02665).
6) dTDP <=> dTTP. ATP + dTDP <=> ADP + dTTP (R02093, EC 2.7.4.6). Catalysed by nucleoside-diphosphate kinase: ndk.

## Adenine ribonucleotide degradation, AMP => Urate (module M00958, partly present)
1) AMP <=> IMP. Reaction R00181. No gene is listed for this step.
2) IMP <=> Inosine. IMP + H2O <=> Inosine + Orthophosphate (R01126, EC 3.1.3.5). Catalysed by 5'/3'-nucleotidase: surE (AO9_02720).
3) From the substrate of step 1: AMP <=> Adenosine. AMP + H2O <=> Adenosine + Orthophosphate (R00183, EC 3.1.3.5). Catalysed by 5'/3'-nucleotidase: surE.
4) Adenosine <=> Inosine. Adenosine + H2O <=> Inosine + Ammonia (R01560, EC 3.5.4.4). Catalysed by purine-nucleoside/S-methyl-5'-thioadenosine phosphorylase / adenosine deaminase: AO9_02210.
5) Inosine <=> Hypoxanthine. Inosine + Orthophosphate <=> Hypoxanthine + alpha-D-Ribose 1-phosphate (R01863, EC 2.4.2.1). Catalysed by purine-nucleoside/S-methyl-5'-thioadenosine phosphorylase / adenosine deaminase: AO9_02210.
6) Hypoxanthine <=> Xanthine. Reaction R01768 or R01769. No gene is listed for this step.
7) Xanthine <=> Urate. Reaction R02103 or R02107. No gene is listed for this step.

## C10-C20 isoprenoid biosynthesis, bacteria (module M00364, partly present)
1) Dimethylallyl diphosphate + Isopentenyl diphosphate <=> Geranyl diphosphate. Dimethylallyl diphosphate + Isopentenyl diphosphate <=> Diphosphate + Geranyl diphosphate (R01658, EC 2.5.1.1). Catalysed by geranylgeranyl diphosphate synthase, type II: AO9_05185.
2) Geranyl diphosphate + Isopentenyl diphosphate <=> trans,trans-Farnesyl diphosphate. Geranyl diphosphate + Isopentenyl diphosphate <=> Diphosphate + trans,trans-Farnesyl diphosphate (R02003, EC 2.5.1.10). Catalysed by geranylgeranyl diphosphate synthase, type II: AO9_05185.
3) trans,trans-Farnesyl diphosphate + Isopentenyl diphosphate <=> Geranylgeranyl diphosphate. trans,trans-Farnesyl diphosphate + Isopentenyl diphosphate <=> Diphosphate + Geranylgeranyl diphosphate (R02061, EC 2.5.1.29). Catalysed by geranylgeranyl diphosphate synthase, type II: AO9_05185.

## CMP-KDO biosynthesis, ribulose-5P => CMP-KDO (module M00063, partly present)
1) D-Ribulose 5-phosphate <=> D-Arabinose 5-phosphate. D-Arabinose 5-phosphate <=> D-Ribulose 5-phosphate (R01530, EC 5.3.1.13). Catalysed by arabinose-5-phosphate isomerase: AO9_01175.
2) D-Arabinose 5-phosphate <=> 3-Deoxy-D-manno-octulosonate 8-phosphate. 3-Deoxy-D-manno-octulosonate 8-phosphate + Orthophosphate <=> Phosphoenolpyruvate + D-Arabinose 5-phosphate + H2O (R03254, EC 2.5.1.55). Catalysed by 2-dehydro-3-deoxyphosphooctonate aldolase (KDO 8-P synthase): AO9_00105.
3) 3-Deoxy-D-manno-octulosonate 8-phosphate <=> 3-Deoxy-D-manno-octulosonate. Reaction R03350. No gene is listed for this step.
4) 3-Deoxy-D-manno-octulosonate <=> CMP-3-deoxy-D-manno-octulosonate. CTP + 3-Deoxy-D-manno-octulosonate <=> Diphosphate + CMP-3-deoxy-D-manno-octulosonate (R03351, EC 2.7.7.38). Catalysed by 3-deoxy-manno-octulosonate cytidylyltransferase (CMP-KDO synthetase): AO9_03060.

## C1-unit interconversion, prokaryotes (module M00140, partly present)
1) Tetrahydrofolate <=> 5,10-Methylenetetrahydrofolate. 5,10-Methylenetetrahydrofolate + Glycine + H2O <=> Tetrahydrofolate + L-Serine (R00945, EC 2.1.2.1). Catalysed by glycine hydroxymethyltransferase: AO9_01205.
2) 5,10-Methylenetetrahydrofolate <=> 5,10-Methenyltetrahydrofolate. 5,10-Methylenetetrahydrofolate + NADP+ <=> 5,10-Methenyltetrahydrofolate + NADPH (R01220, EC 1.5.1.5). Catalysed by methylenetetrahydrofolate dehydrogenase (NADP+) / methenyltetrahydrofolate cyclohydrolase: AO9_02360.
3) 5,10-Methenyltetrahydrofolate <=> 10-Formyltetrahydrofolate. 5,10-Methenyltetrahydrofolate + H2O <=> 10-Formyltetrahydrofolate + H+ (R01655, EC 3.5.4.9). Catalysed by methylenetetrahydrofolate dehydrogenase (NADP+) / methenyltetrahydrofolate cyclohydrolase: AO9_02360.
4) 10-Formyltetrahydrofolate <=> Tetrahydrofolate. Reaction R00943. No gene is listed for this step.

## Adenine ribonucleotide biosynthesis, IMP => ADP,ATP (module M00049, partly present)
1) IMP <=> N6-(1,2-Dicarboxyethyl)-AMP. Reaction R01135. No gene is listed for this step.
2) N6-(1,2-Dicarboxyethyl)-AMP <=> AMP. Reaction R01083. No gene is listed for this step.
3) AMP <=> ADP. ATP + AMP <=> 2 ADP (R00127, EC 2.7.4.3). Catalysed by adenylate kinase: adk (AO9_02790), AO9_03855.
4) ADP <=> ATP. ATP + NDP <=> ADP + Nucleoside triphosphate (R00331, EC 2.7.4.6). Catalysed by nucleoside-diphosphate kinase: ndk.

## Lipoic acid biosynthesis, plants and bacteria, octanoyl-ACP => dihydrolipoyl-E2/H (module M00881, partly present)
1) Octanoyl-[acp] <=> [Lipoyl-carrier protein E2]-N6-octanoyl-L-lysine. Reaction R12427. No gene is listed for this step.
2) [Lipoyl-carrier protein E2]-N6-octanoyl-L-lysine <=> Enzyme N6-(dihydrolipoyl)lysine. [Lipoyl-carrier protein E2]-N6-octanoyl-L-lysine + [Fe-S] cluster scaffold protein carrying a [4Fe-4S]2+ cluster + 2 S-Adenosyl-L-methionine + 2 Reduced [2Fe-2S] ferredoxin + 8 H+ <=> Enzyme N6-(dihydrolipoyl)lysine + [Fe-S] cluster scaffold protein + 2 Hydrogen sulfide + 4 Fe2+ + 2 L-Methionine + 2 5'-Deoxyadenosine + 2 Oxidized [2Fe-2S] ferredoxin (R12423, EC 2.8.1.8). Catalysed by lipoyl synthase: AO9_04795.
3) From the substrate of step 1: Octanoyl-[acp] <=> [Glycine cleavage system H]-N6-octanoyl-L-lysine. Reaction R12428. No gene is listed for this step.
4) [Glycine cleavage system H]-N6-octanoyl-L-lysine <=> Dihydrolipoylprotein. [Glycine cleavage system H]-N6-octanoyl-L-lysine + [Fe-S] cluster scaffold protein carrying a [4Fe-4S]2+ cluster + 2 S-Adenosyl-L-methionine + 2 Reduced [2Fe-2S] ferredoxin + 8 H+ <=> Dihydrolipoylprotein + [Fe-S] cluster scaffold protein + 2 Hydrogen sulfide + 4 Fe2+ + 2 L-Methionine + 2 5'-Deoxyadenosine + 2 Oxidized [2Fe-2S] ferredoxin (R12424, EC 2.8.1.8). Catalysed by lipoyl synthase: AO9_04795.

## Guanine ribonucleotide degradation, GMP => Urate (module M00959, partly present)
1) GMP <=> Guanosine. GMP + H2O <=> Guanosine + Orthophosphate (R01227, EC 3.1.3.5). Catalysed by 5'/3'-nucleotidase: surE.
2) Guanosine <=> Guanine. Guanosine + Orthophosphate <=> Guanine + alpha-D-Ribose 1-phosphate (R02147, EC 2.4.2.1). Catalysed by purine-nucleoside/S-methyl-5'-thioadenosine phosphorylase / adenosine deaminase: AO9_02210.
3) Guanine <=> Xanthine. Reaction R01676. No gene is listed for this step.
4) Xanthine <=> Urate. Reaction R02103 or R02107. No gene is listed for this step.

## Thiamine salvage pathway, HMP/HET => TMP (module M00899, partly present)
1) 5-(2-Hydroxyethyl)-4-methylthiazole <=> 4-Methyl-5-(2-phosphooxyethyl)thiazole. ATP + 5-(2-Hydroxyethyl)-4-methylthiazole <=> ADP + 4-Methyl-5-(2-phosphooxyethyl)thiazole (R04448, EC 2.7.1.50). Catalysed by hydroxyethylthiazole kinase: AO9_01100.
2) New starting compound: 4-Amino-5-hydroxymethyl-2-methylpyrimidine <=> 4-Amino-2-methyl-5-(phosphooxymethyl)pyrimidine. Reaction R03471. No gene is listed for this step.
3) 4-Amino-2-methyl-5-(phosphooxymethyl)pyrimidine <=> 4-Amino-5-hydroxymethyl-2-methylpyrimidine diphosphate. Reaction R04509. No gene is listed for this step.
4) 4-Amino-5-hydroxymethyl-2-methylpyrimidine diphosphate + 4-Methyl-5-(2-phosphooxyethyl)thiazole <=> Thiamin monophosphate. 4-Amino-5-hydroxymethyl-2-methylpyrimidine diphosphate + 4-Methyl-5-(2-phosphooxyethyl)thiazole <=> Diphosphate + Thiamin monophosphate (R03223, EC 2.5.1.3). Catalysed by thiamine-phosphate pyrophosphorylase: AO9_01095.

## Further reactions
5'-Methylthioadenosine <=> S-Methyl-5-thio-D-ribose 1-phosphate. 5'-Methylthioadenosine + Orthophosphate <=> Adenine + S-Methyl-5-thio-D-ribose 1-phosphate (R01402, EC 2.4.2.28). Catalysed by purine-nucleoside/S-methyl-5'-thioadenosine phosphorylase / adenosine deaminase: AO9_02210.
trans-Anhydromevalonate 5-phosphate <=> Isopentenyl phosphate. trans-Anhydromevalonate 5-phosphate <=> Isopentenyl phosphate + CO2 (R12895, EC 4.1.1.126). Catalysed by flavin prenyltransferase: AO9_02710.
D-Fructose 6-phosphate <=> D-Fructose 1,6-bisphosphate. ATP + D-Fructose 6-phosphate <=> ADP + D-Fructose 1,6-bisphosphate (R00756, EC 2.7.1.11). Catalysed by 6-phosphofructokinase 1: AO9_03120.
Glycine <=> Ammonia. Glycine + Tetrahydrofolate + NAD+ <=> 5,10-Methylenetetrahydrofolate + Ammonia + CO2 + NADH + H+ (R01221, EC 1.4.1.27). Catalysed by dihydrolipoyl dehydrogenase: AO9_04790; glycine cleavage system H protein: AO9_01880.
4-Amino-5-hydroxymethyl-2-methylpyrimidine diphosphate + 2-(2-Carboxy-4-methylthiazol-5-yl)ethyl phosphate <=> Thiamin monophosphate. 4-Amino-5-hydroxymethyl-2-methylpyrimidine diphosphate + 2-(2-Carboxy-4-methylthiazol-5-yl)ethyl phosphate <=> Thiamin monophosphate + Diphosphate + CO2 (R10712, EC 2.5.1.3). Catalysed by thiamine-phosphate pyrophosphorylase: AO9_01095.
Demethylmenaquinol <=> Menaquinol. Demethylmenaquinol + S-Adenosyl-L-methionine <=> Menaquinol + S-Adenosyl-L-homocysteine (R09736, EC 2.1.1.163). Catalysed by demethylmenaquinone methyltransferase / 2-methoxy-6-polyprenyl-1,4-benzoquinol methylase: ubiE (AO9_01225).
4-Hydroxybenzoate + all-trans-Polyprenyl diphosphate <=> 4-Hydroxy-3-polyprenylbenzoate. all-trans-Polyprenyl diphosphate + 4-Hydroxybenzoate <=> 4-Hydroxy-3-polyprenylbenzoate + Diphosphate (R05000, EC 2.5.1.39). Catalysed by 4-hydroxybenzoate polyprenyltransferase: ubiA (AO9_02705).
4-Hydroxy-3-polyprenylbenzoate <=> 2-Polyprenylphenol. 2-Polyprenylphenol + CO2 <=> 4-Hydroxy-3-polyprenylbenzoate (R04985, EC 4.1.1.98). Catalysed by flavin prenyltransferase: AO9_02710.
2-Methoxy-6-all-trans-polyprenyl-1,4-benzoquinol <=> 5-Methoxy-2-methyl-3-(all-trans-polyprenyl)benzene-1,4-diol. S-Adenosyl-L-methionine + 2-Methoxy-6-all-trans-polyprenyl-1,4-benzoquinol <=> S-Adenosyl-L-homocysteine + 5-Methoxy-2-methyl-3-(all-trans-polyprenyl)benzene-1,4-diol (R09737, EC 2.1.1.201). Catalysed by demethylmenaquinone methyltransferase / 2-methoxy-6-polyprenyl-1,4-benzoquinol methylase: ubiE.
4-Methyl-2-oxopentanoate + Thiamin diphosphate <=> 3-Methyl-1-hydroxybutyl-ThPP + CO2 (R07601, EC 1.2.4.4). Catalysed by 2-oxoisovalerate dehydrogenase E1 component: AO9_01720.
3-Methyl-1-hydroxybutyl-ThPP + Enzyme N6-(lipoyl)lysine <=> [Dihydrolipoyllysine-residue (2-methylpropanoyl)transferase] S-(3-methylbutanoyl)dihydrolipoyllysine + Thiamin diphosphate (R07602, EC 1.2.4.4). Catalysed by 2-oxoisovalerate dehydrogenase E1 component: AO9_01720.
D-Mannose 6-phosphate <=> D-Mannose 1-phosphate (R01818, EC 5.4.2.8). Catalysed by phosphomannomutase: AO9_01805.
Oxaloacetate <=> L-Aspartate. L-Aspartate + 2-Oxoglutarate <=> Oxaloacetate + L-Glutamate (R00355, EC 2.6.1.1). Catalysed by aspartate aminotransferase: AO9_00025.
Anthraniloyl-CoA <=> 2-Methylquinolin-4-ol. Anthraniloyl-CoA + 2 Malonyl-CoA <=> 2-Methylquinolin-4-ol + 3 CO2 + 3 CoA (R12049, EC 2.3.1.-). Catalysed by acyl carrier protein: acpP (AO9_02555).
Orotate + 5-Phospho-alpha-D-ribose 1-diphosphate <=> Orotidine 5'-phosphate. Orotidine 5'-phosphate + Diphosphate <=> Orotate + 5-Phospho-alpha-D-ribose 1-diphosphate (R01870, EC 2.4.2.10). Catalysed by orotate phosphoribosyltransferase: AO9_00690.
Starch <=> Maltodextrin. Starch + n H2O <=> (n+1) Maltodextrin (R11261, EC 3.2.1.68). Catalysed by isoamylase: AO9_02135.
3-[(1-Carboxyvinyl)oxy]benzoate <=> 6-Amino-6-deoxyfutalosine. S-Adenosyl-L-methionine + 3-[(1-Carboxyvinyl)oxy]benzoate + H2O <=> 6-Amino-6-deoxyfutalosine + L-Methionine + HCO3- (R10667, EC 2.5.1.120). Catalysed by aminodeoxyfutalosine synthase: AO9_01235.
